Organism: Saccharomyces cerevisiae
Category: Metabolite Pathway / Metabolic

## Description
The biosynthesis of cardiolipin (CL) begins in the endoplasmic reticulum. Glycerone phosphate interacts with an NADPH resulting in the release of NADP and glycerol 3-phosphate. Glycerol 3-phosphate reacts with glycerol-3-phosphate O-acyltransferase resulting in the release of 1-acyl-sn-glycerol 3-phosphate (lysophosphatidic acid or LysoPA). The resulting compound reacts with an acyl-CoA via lysophosphatidate acyltransferase, resulting in the release of a phosphatidic acid (PA or 1,2-diacyl-sn-glycerol 3-phosphate). Phosphatidic acid is transported to the mitochondrial outer membrane. Once in, it gets transported into the mitochondrial inner membrane. The phosphatidic acid reacts with cytidine triphosphate through a phosphatidate cytidyltransferase resulting in the release of a CDP-diacylglycerol (CDP-DG). The resulting compound reacts with a glycerol 3-phosphate through a CDP-diacylglycerol-glycerol-3-phosphate 3-phosphatidyltransferase resulting in the release of cytidine monophosphate and phosphatidylglycerophosphate (PGP). PGP reacts with phosphatidylglycerophosphatase GEP4 resulting in the release of phosphatidylglycerol (PG). PG reacts with a CDP-DG through a cardiolipin synthase resulting in the release of CL and cytidine monophosphate. Cardiolipin remodelling begins with the removal of an acyl chain to form 1-monolysocardiolipin (1-MLCL) via the lipase Cld1p. This is followed by the enzyme Taz1p transferring an acyl chain from a phospholipid (e.g. phosphatidylcholine) to reform cardiolipin.

## Proteins
Glycerol-3-phosphate O-acyltransferase 2 (GPT2, P36148); Glycerol-3-phosphate O-acyltransferase 1 (SCT1, P32784); acyl-CoA:lyso-phospholipid acyltransferase (ALE1, Q08548); Probable 1-acyl-sn-glycerol-3-phosphate acyltransferase (SLC1, P33333); Lipase 4 (TGL4, P36165); Lysophosphatidic acid:oleoyl-CoA acyltransferase 1 (LOA1, Q06508); Lipase 5 (TGL5, Q12043); CDP-diacylglycerol--glycerol-3-phosphate 3-phosphatidyltransferase (PGS1, P25578); Phosphatidate cytidylyltransferase, mitochondrial (TAM41, P53230); Phosphatidylglycerophosphatase GEP4, mitochondrial (GEP4, P38812); Protein UPS1, mitochondrial (UPS1, Q05776); Mitochondrial distribution and morphology protein 34 (MDM34, P53083); Phosphatidate cytidylyltransferase (CDS1, P38221); Mitochondrial distribution and morphology protein 35 (MDM35, O60200); Maintenance of mitochondrial morphology protein 1 (MMM1, P41800); Mitochondrial distribution and morphology protein 10 (MDM10, P18409); Mitochondrial distribution and morphology protein 12 (MDM12, Q92328); Cardiolipin synthase (CMP-forming) (CRD1, Q07560); lipase Cldp1 (CENPK1137D_3078, N1P9W4); transacylase Taz1p (CENPK1137D_1833, N1NWI7)

## Metabolites
(2E)-Hexadecenoyl-CoA; 1-MLCL(0:0/16:0/16:0/16:0); 1-palmitoylglycerol 3-phosphate; 2-MLCL(16:0/16:0/16:0/0:0); CDP-DG(10:0/14:1(11Z)); CDP-DG(16:0/16:0); CL(10:0/14:1(11Z)/20:0/22:1(11Z)); Coenzyme A; Cytidine monophosphate; Cytidine triphosphate; Glycerol 3-phosphate; Glycerone phosphate; Hydrogen Ion; NADP; NADPH; PA(10:0/14:1(11Z)); PG(16:0/16:0); PGP(16:0/16:0); Palmityl-CoA; Phosphate; Pyrophosphate; Water

## Reactions
1. Hydrogen Ion + Glycerone phosphate + NADPH => NADP + Glycerol 3-phosphate
2. (2E)-Hexadecenoyl-CoA + Glycerol 3-phosphate => Coenzyme A + 1-palmitoylglycerol 3-phosphate; catalysed by Glycerol-3-phosphate O-acyltransferase (GPT2, SCT1)
3. Palmityl-CoA + 1-palmitoylglycerol 3-phosphate => Coenzyme A + PA(10:0/14:1(11Z)); catalysed by oleoyl-CoA: lysophosphatidate acyltransferase (LOA1, ALE1, TGL4, SLC1, TGL5)
4. Transport: PA(10:0/14:1(11Z)) [Endoplasmic Reticulum] => PA(10:0/14:1(11Z)) [Mitochondrial Outer Membrane]; transporter: ERMES COMPLEX (MMM1, MDM12, MDM10, MDM34)
5. Transport: PA(10:0/14:1(11Z)) [Mitochondrial Outer Membrane] => PA(10:0/14:1(11Z)) [Inner Membrane]; transporter: Ups1/Mdm35p heterodimer (UPS1, MDM35)
6. Cytidine triphosphate + Hydrogen Ion + PA(10:0/14:1(11Z)) => CDP-DG(10:0/14:1(11Z)) + Pyrophosphate; catalysed by Phosphatidate cytidylyltransferase (CDS1, TAM41); EC 2.7.7.41
7. CDP-DG(10:0/14:1(11Z)) + Glycerol 3-phosphate => Cytidine monophosphate + PGP(16:0/16:0) + Hydrogen Ion; catalysed by CDP-diacylglycerol--glycerol-3-phosphate 3-phosphatidyltransferase (PGS1); EC 2.7.8.5
8. Water + PGP(16:0/16:0) => PG(16:0/16:0) + Phosphate; catalysed by Phosphatidylglycerophosphatase GEP4, mitochondrial (GEP4); EC 3.1.3.27
9. PG(16:0/16:0) + CDP-DG(16:0/16:0) => Cytidine monophosphate + CL(10:0/14:1(11Z)/20:0/22:1(11Z)) + Hydrogen Ion; catalysed by Cardiolipin synthase (CMP-forming) (CRD1); EC 2.7.8.41
10. CL(10:0/14:1(11Z)/20:0/22:1(11Z)) => CL(10:0/14:1(11Z)/20:0/22:1(11Z)) (the change is not specified)
11. CL(10:0/14:1(11Z)/20:0/22:1(11Z)) => 1-MLCL(0:0/16:0/16:0/16:0); catalysed by lipase Cldp1 (CENPK1137D_3078)
12. 1-MLCL(0:0/16:0/16:0/16:0) => 2-MLCL(16:0/16:0/16:0/0:0)
13. 2-MLCL(16:0/16:0/16:0/0:0) => 2-MLCL(16:0/16:0/16:0/0:0) (the change is not specified)
14. 2-MLCL(16:0/16:0/16:0/0:0) => CL(10:0/14:1(11Z)/20:0/22:1(11Z)); catalysed by transacylase Taz1p (CENPK1137D_1833)

## References
PMID 8196651, PMID 7961476, PMID 15210723, PMID 7476212, PMID 8789261, PMID 9169874, PMID 11544256, PMID 8196765, PMID 24374639, PMID 7608137, PMID 1332308, PMID 8972579, PMID 8203164

Pathway: Cardiolipin Biosynthesis CL(10:0/14:1(11Z)/20:0/22:1(11Z)) (SMP0003633, PW004431)